Carbon fixation pathways in prokaryotes - Chlamydia trachomatis A/7249
KEGG pathway ctrz00720
Organism: Chlamydia trachomatis A/7249 (Prokaryotes > Bacteria > Chlamydiota > Chlamydia)
The steps and any description are KEGG's general ones. This genome's genes are matched to them by orthology.
Class: Metabolism > Energy metabolism

[Reactions]
- Acetyl-CoA => Malonyl-CoA. ATP + Acetyl-CoA + HCO3- <=> ADP + Orthophosphate + Malonyl-CoA (R00742, EC 6.4.1.2). Catalysed by acetyl-CoA carboxylase, biotin carboxylase subunit: A7249_00127; acetyl-CoA carboxylase carboxyl transferase subunit alpha: A7249_00281; acetyl-CoA carboxylase carboxyl transferase subunit beta: A7249_00309; acetyl-CoA carboxylase biotin carboxyl carrier protein: A7249_00126.
- Succinate <=> Fumarate. Quinone + Succinate <=> Hydroquinone + Fumarate (R02164, EC 1.3.5.1). Catalysed by succinate dehydrogenase flavoprotein subunit: A7249_00633; succinate dehydrogenase iron-sulfur subunit: A7249_00631; succinate dehydrogenase cytochrome b subunit: A7249_00634.
- Fumarate <=> (S)-Malate. (S)-Malate <=> Fumarate + H2O (R01082, EC 4.2.1.2). Catalysed by fumarate hydratase, class II: A7249_00920.
- Oxaloacetate => (S)-Malate. (S)-Malate + NAD+ <=> Oxaloacetate + NADH + H+ (R00342, EC 1.1.1.37). Catalysed by malate dehydrogenase: A7249_00402.
- Succinate => Succinyl-CoA. ATP + Succinate + CoA <=> ADP + Orthophosphate + Succinyl-CoA (R00405, EC 6.2.1.5). Catalysed by succinyl-CoA synthetase alpha subunit: A7249_00885; succinyl-CoA synthetase beta subunit: A7249_00884.
- 10-Formyltetrahydrofolate => 5,10-Methenyltetrahydrofolate. 5,10-Methenyltetrahydrofolate + H2O <=> 10-Formyltetrahydrofolate + H+ (R01655, EC 3.5.4.9). Catalysed by methylenetetrahydrofolate dehydrogenase (NADP+) / methenyltetrahydrofolate cyclohydrolase: A7249_00082.
- 5,10-Methenyltetrahydrofolate => 5,10-Methylenetetrahydrofolate. 5,10-Methylenetetrahydrofolate + NADP+ <=> 5,10-Methenyltetrahydrofolate + NADPH (R01220, EC 1.5.1.5). Catalysed by methylenetetrahydrofolate dehydrogenase (NADP+) / methenyltetrahydrofolate cyclohydrolase: A7249_00082.
